Cardiolipin Biosynthesis CL(15:0/20:4(5Z,8Z,11Z,14Z)/20:4(8Z,11Z,14Z,17Z)/22:1(13Z)) (SMP0098210, PW099233)

Organism: Drosophila melanogaster
Category: Metabolic

Summary:
Cardiolipin (CL) is an important component of the inner mitochondrial membrane where it constitutes about 20% of the total lipid composition. It is essential for the optimal function of numerous enzymes that are involved in mitochondrial energy metabolism (Wikipedia). Cardiolipin biosynthesis occurs mainly in the mitochondria, but there also exists an alternative synthesis route for CDP-diacylglycerol that takes place in the endoplasmic reticulum. This second route may supplement this pathway. All membrane-localized enzymes are coloured dark green in the image. First, dihydroxyacetone phosphate (or glycerone phosphate) from glycolysis is used by the cytosolic enzyme glycerol-3-phosphate dehydrogenase [NAD(+)] to synthesize sn-glycerol 3-phosphate. Second, the mitochondrial outer membrane enzyme glycerol-3-phosphate acyltransferase esterifies an acyl-group to the sn-1 position of sn-glycerol 3-phosphate to form 1-acyl-sn-glycerol 3-phosphate (lysophosphatidic acid or LPA). Third, the enzyme 1-acyl-sn-glycerol-3-phosphate acyltransferase converts LPA into phosphatidic acid (PA or 1,2-diacyl-sn-glycerol 3-phosphate) by esterifying an acyl-group to the sn-2 position of the glycerol backbone. PA is then transferred to the inner mitochondrial membrane to continue cardiolipin synthesis. Fourth, magnesium-dependent phosphatidate cytidylyltransferase catalyzes the conversion of PA into CDP-diacylglycerol. Fifth, CDP-diacylglycerol--glycerol-3-phosphate 3-phosphatidyltransferase synthesizes phosphatidylglycerophosphate (PGP). Sixth, phosphatidylglycerophosphatase and protein-tyrosine phosphatase dephosphorylates PGP to form phosphatidylglycerol (PG). Last, cardiolipin synthase catalyzes the synthesis of cardiolipin by transferring a phosphatidyl group from a second CDP-diacylglycerol to PG. It requires a divalent metal cation cofactor.

Proteins:
Phosphatidate cytidylyltransferase (CdsA-RA, B6IDT4); BcDNA.GH07066 (mino, Q9Y137); 1-acyl-sn-glycerol-3-phosphate acyltransferase (Agpat1, Q9VYJ4); Glycerol-3-phosphate dehydrogenase [NAD(+)], cytoplasmic (Gpdh, Q9VML0); CDP-diacylglycerol--glycerol-3-phosphate 3-phosphatidyltransferase (PL D, Q9VE36); Phosphatidylglycerophosphatase and protein-tyrosine phosphatase 1 (PTPMT1, Q9VCI6); Probable cardiolipin synthase (CMP-forming) (CLS, Q9VBN4)

Metabolites:
Arachidonyl-CoA; CDP-DG(15:0/20:4(5Z,8Z,11Z,14Z)); CDP-DG(20:4(8Z,11Z,14Z,17Z)/22:1(13Z)); CL(15:0/20:4(5Z,8Z,11Z,14Z)/20:4(8Z,11Z,14Z,17Z)/22:1(13Z)); Coenzyme A; Cytidine monophosphate; Cytidine triphosphate; Dihydroxyacetone phosphate; Glycerol 3-phosphate; Hydrogen Ion; LPA(15:0/0:0); NAD; NADH; PA(15:0/20:4(5Z,8Z,11Z,14Z)); PG(15:0/20:4(5Z,8Z,11Z,14Z)); PGP(15:0/20:4(5Z,8Z,11Z,14Z)); Pentadecanoyl-CoA; Phosphate; Pyrophosphate; Water

Reactions and transport:
1. NADH + Dihydroxyacetone phosphate + Hydrogen Ion => NAD + Glycerol 3-phosphate; catalyst: Glycerol-3-phosphate dehydrogenase [NAD(+)], cytoplasmic (Gpdh)
2. Pentadecanoyl-CoA + Glycerol 3-phosphate => Coenzyme A + LPA(15:0/0:0); catalyst: BcDNA.GH07066 (mino)
3. Arachidonyl-CoA + LPA(15:0/0:0) => Coenzyme A + PA(15:0/20:4(5Z,8Z,11Z,14Z)); catalyst: 1-acyl-sn-glycerol-3-phosphate acyltransferase (Agpat1)
4. Transport: PA(15:0/20:4(5Z,8Z,11Z,14Z)) [Mitochondrial Outer Membrane] => PA(15:0/20:4(5Z,8Z,11Z,14Z)) [Mitochondrial Inner Membrane]
5. Cytidine triphosphate + PA(15:0/20:4(5Z,8Z,11Z,14Z)) => CDP-DG(15:0/20:4(5Z,8Z,11Z,14Z)) + Pyrophosphate; catalyst: Phosphatidate cytidylyltransferase (CdsA-RA); EC 2.7.7.41
6. CDP-DG(15:0/20:4(5Z,8Z,11Z,14Z)) + Glycerol 3-phosphate => Cytidine monophosphate + PGP(15:0/20:4(5Z,8Z,11Z,14Z)); catalyst: CDP-diacylglycerol--glycerol-3-phosphate 3-phosphatidyltransferase (PL D); EC 2.7.8.5
7. Water + PGP(15:0/20:4(5Z,8Z,11Z,14Z)) => PG(15:0/20:4(5Z,8Z,11Z,14Z)) + Phosphate; catalyst: Phosphatidylglycerophosphatase and protein-tyrosine phosphatase 1 (PTPMT1)
8. CDP-DG(20:4(8Z,11Z,14Z,17Z)/22:1(13Z)) + PG(15:0/20:4(5Z,8Z,11Z,14Z)) => Cytidine monophosphate + CL(15:0/20:4(5Z,8Z,11Z,14Z)/20:4(8Z,11Z,14Z,17Z)/22:1(13Z)); catalyst: Probable cardiolipin synthase (CMP-forming) (CLS)

Linked pathways:
Glycolysis via Dihydroxyacetone phosphate